Glycerophospholipid metabolism in Helicobacter pylori NQ4044
Subsystem of AGORA2 Helicobacter pylori NQ4044, a genome-scale metabolic model of Helicobacter pylori NQ4044, version 2.01. It holds 135 reactions and 30 genes.
Reactions are grouped by the subsystem they have in other AGORA2 strains.

1. S-adenosylhomocysteine nucleosidase (AHCYSNS), EC 3.2.2.9
   S-Adenosyl-L-homocysteine + H2O -> Adenine + S-Ribosyl-L-homocysteine  (cytoplasm)

2. 14-methyl-hexa-decanoyl-ACP[acyl-carrier-protein] transferase (AIHPDCOATA), EC 2.3.1.180
   14-methyl-hexa-decanoyl-ACP + CoA <-> acyl carrier protein + fa12coa,Anteiso-C17:0 CoA Anteisoheptadecanoyl-CoA  (cytoplasm)
   Genes: AYS04_RS00850 or WP_001198974.1

3. 2-methylbutanoyl-CoA[acyl-carrier-protein] transferase (2MBCOATA), EC 2.3.1.180
   2-methylbutanoyl-CoA(4-) + acyl carrier protein <-> 2-methylbutanoyl-ACP,2-methylbutyryl-ACP + CoA  (cytoplasm)
   Genes: WP_001198974.1 or AYS04_RS00850

4. 12-methyl-tetra-decanoyl-ACP[acyl-carrier-protein] transferase (AIPDCOATA), EC 2.3.1.180
   12-methyl-tetra-decanoyl-ACP + CoA <-> acyl carrier protein + fa4coa,Anteiso-C15:0 CoA Anteisopentadecanoyl-CoA  (cytoplasm)
   Genes: WP_001198974.1 or AYS04_RS00850

5. 2-methylpropionyl-CoA[acyl-carrier-protein] transferase (IBCOATA), EC 2.3.1.180
   acyl carrier protein + isobutyryl-CoA(4-) <-> 2-methylpropionyl-ACP,isobutyryl-ACP + CoA  (cytoplasm)
   Genes: AYS04_RS00850 or WP_001198974.1

6. 14-methyl-pentadecanoyl-ACP[acyl-carrier-protein] transferase (IHDCOATA), EC 2.3.1.180
   14-methyl-pentadecanoyl-ACP + CoA <-> acyl carrier protein + fa6coa,Iso-C16:0 CoA Isohexadecanoyl-CoA  (cytoplasm)
   Genes: AYS04_RS00850 or WP_001198974.1

7. 15-methyl-hexa-decanoyl-ACP[acyl-carrier-protein] transferase (IHPDCOATA), EC 2.3.1.180
   15-methyl-hexa-decanoyl-ACP + CoA <-> acyl carrier protein + fa11coa, Iso-C17:0 CoA Isoheptadecanoyl-CoA  (cytoplasm)
   Genes: WP_001198974.1 or AYS04_RS00850

8. 13-methyl-tetra-decanoyl-ACP[acyl-carrier-protein] transferase (IPDCOATA), EC 2.3.1.180
   13-methyl-tetra-decanoyl-ACP + CoA <-> acyl carrier protein + fa3coa,Iso-C15:0 CoA Isopentadecanoyl-CoA  (cytoplasm)
   Genes: WP_001198974.1 or AYS04_RS00850

9. 12-methyl-tridecanoyl-ACP[acyl-carrier-protein] transferase (ITDCOATA), EC 2.3.1.180
   12-methyl-tridecanoyl-ACP + CoA <-> acyl carrier protein + fa1coa,Iso-C14:0 CoA Isotetradecanoyl-CoA  (cytoplasm)
   Genes: WP_001198974.1 or AYS04_RS00850

10. 3-methylbutanoyl-CoA[acyl-carrier-protein] transferase (IVCOATA), EC 2.3.1.180
   acyl carrier protein + Isovaleryl-CoA <-> 3-methylbutanoyl-ACP,isovaleryl-ACP + CoA  (cytoplasm)
   Genes: WP_001198974.1 or AYS04_RS00850

11. Malonyl CoAacyl carrier protein S malonyltransferase (MACPMT)
   acyl carrier protein + Malonyl-CoA -> CoA + Malonyl-[acyl-carrier protein]  (cytoplasm)
   Genes: WP_001198974.1 or AYS04_RS00850

12. hexadecanoyl-ACP[acyl-carrier-protein] transferase (PMTCOATA), EC 2.3.1.180
   CoA + Palmitoyl-ACP (n-C16:0ACP) <-> acyl carrier protein + Palmitoyl-CoA (n-C16:0CoA)  (cytoplasm)
   Genes: WP_001198974.1 or AYS04_RS00850

13. stearyl-ACP[acyl-carrier-protein] transferase (STCOATA), EC 2.3.1.180
   CoA + Octadecanoyl-ACP (n-C18:0ACP) <-> acyl carrier protein + Stearoyl-CoA (n-C18:0CoA)  (cytoplasm)
   Genes: AYS04_RS00850 or WP_001198974.1

14. tetradecanoyl-ACP[acyl-carrier-protein] transferase (TDCOATA), EC 2.3.1.180
   CoA + Myristoyl-ACP (n-C14:0ACP) <-> acyl carrier protein + Tetradecanoyl-CoA (n-C14:0CoA)  (cytoplasm)
   Genes: WP_001198974.1 or AYS04_RS00850

15. myristoyl-1-acylglycerol-3-phosphate O-acyltransferase (ACOAAGPAT140), EC 2.3.1.51
   1-tetradecanoyl-sn-glycerol 3-phosphate + Tetradecanoyl-CoA (n-C14:0CoA) -> CoA + 1,2-ditetradecanoyl-sn-glycerol 3-phosphate  (cytoplasm)
   Genes: WP_000841632.1 or AYS04_RS07450

16. CDP-diacylglycerol synthetase (n-C14:0) (DASYN140), EC 2.7.7.41
   CTP + H+ + 1,2-ditetradecanoyl-sn-glycerol 3-phosphate -> CDP-1,2-ditetradecanoylglycerol + Diphosphate  (cytoplasm)
   Genes: WP_000656895.1 or AYS04_RS01600

17. Phosphatidylglycerol synthase (n-C14:0) (PGSA140), EC 2.7.8.5
   CDP-1,2-ditetradecanoylglycerol + Glycerol 3-phosphate -> CMP + H+ + Phosphatidylglycerophosphate (ditetradecanoyl, n-C14:0)  (cytoplasm)
   Genes: AYS04_RS02670 or WP_000866199.1

18. phosphatidylglycerol phosphate phosphatase (n-C14:0) (PGPP140), EC 3.1.3.27
   H2O + Phosphatidylglycerophosphate (ditetradecanoyl, n-C14:0) -> Phosphatidylglycerol (ditetradecanoyl, n-C14:0) + phosphate  (cytoplasm)
   Genes: AYS04_RS04635 or WP_000357315.1

19. Phosphatidylserine syntase (n-C14:0) (PSSA140), EC 2.7.8.8
   CDP-1,2-ditetradecanoylglycerol + L-serine -> CMP + H+ + phosphatidylserine (ditetradecanoyl, n-C14:0)  (cytoplasm)
   Genes: AYS04_RS02390 or WP_001122192.1

20. Phosphatidylserine decarboxylase (n-C14:0) (PSD140), EC 4.1.1.65
   H+ + phosphatidylserine (ditetradecanoyl, n-C14:0) -> CO2 + phosphatidylethanolamine (ditetradecanoyl, n-C14:0)  (cytoplasm)
   Genes: WP_000226180.1

21. stearoyl-1-acylglycerol-3-phosphate O-acyltransferase (ACOAAGPAT180), EC 2.3.1.51
   1-octadecanoyl-sn-glycerol 3-phosphate + Stearoyl-CoA (n-C18:0CoA) -> CoA + 1,2-dioctadecanoyl-sn-glycerol 3-phosphate  (cytoplasm)
   Genes: AYS04_RS07450 or WP_000841632.1

22. CDP-diacylglycerol synthetase (n-C18:0) (DASYN180), EC 2.7.7.41
   CTP + H+ + 1,2-dioctadecanoyl-sn-glycerol 3-phosphate -> CDP-1,2-dioctadecanoylglycerol + Diphosphate  (cytoplasm)
   Genes: AYS04_RS01600 or WP_000656895.1

23. Phosphatidylglycerol synthase (n-C18:0) (PGSA180), EC 2.7.8.5
   CDP-1,2-dioctadecanoylglycerol + Glycerol 3-phosphate -> CMP + H+ + Phosphatidylglycerophosphate (dioctadecanoyl, n-C18:0)  (cytoplasm)
   Genes: WP_000866199.1 or AYS04_RS02670

24. phosphatidylglycerol phosphate phosphatase (n-C18:0) (PGPP180), EC 3.1.3.27
   H2O + Phosphatidylglycerophosphate (dioctadecanoyl, n-C18:0) -> Phosphatidylglycerol (dioctadecanoyl, n-C18:0) + phosphate  (cytoplasm)
   Genes: AYS04_RS04635 or WP_000357315.1

25. stearoyl-cardiolipin synthase (CLPNS180), EC 2.7.8.-
   2 Phosphatidylglycerol (dioctadecanoyl, n-C18:0) <-> cardiolipin (tetraoctadecanoyl, n-C18:0) + Glycerol  (cytoplasm)

26. anteisoheptadecanoyl-cardiolipin synthase (CLPNSAI17), EC 2.7.8.-
   2 Phosphatidylglycerol (14-methyl-hexadecanoyl, anteiso-C17) <-> cardiolipin (14-methyl-hexadecanoyl, anteiso-C17) + Glycerol  (cytoplasm)

27. isoheptadecanoyl-cardiolipin synthase (CLPNSI17), EC 2.7.8.-
   2 Phosphatidylglycerol (15-methyl-hexadecanoyl, iso-C17) <-> cardiolipin (15-methyl-hexadecanoyl, iso-C17) + Glycerol  (cytoplasm)

28. Phosphatidylserine syntase (n-C18:0) (PSSA180), EC 2.7.8.8
   CDP-1,2-dioctadecanoylglycerol + L-serine -> CMP + H+ + phosphatidylserine (dioctadecanoyl, n-C18:0)  (cytoplasm)
   Genes: AYS04_RS02390 or WP_001122192.1

29. Phosphatidylserine decarboxylase (n-C18:0) (PSD180), EC 4.1.1.65
   H+ + phosphatidylserine (dioctadecanoyl, n-C18:0) -> CO2 + phosphatidylethanolamine (dioctadecanoyl, n-C18:0)  (cytoplasm)
   Genes: WP_000226180.1

30. palmitoyl-1-acylglycerol-3-phosphate O-acyltransferase (ACOAAGPAT160), EC 2.3.1.51
   1-hexadecanoyl-sn-glycerol 3-phosphate + Palmitoyl-CoA (n-C16:0CoA) -> CoA + 1,2-dihexadecanoyl-sn-glycerol 3-phosphate  (cytoplasm)
   Genes: WP_000841632.1 or AYS04_RS07450

31. CDP-diacylglycerol synthetase (n-C16:0) (DASYN160), EC 2.7.7.41
   CTP + H+ + 1,2-dihexadecanoyl-sn-glycerol 3-phosphate -> CDP-1,2-dihexadecanoylglycerol + Diphosphate  (cytoplasm)
   Genes: WP_000656895.1 or AYS04_RS01600

32. Phosphatidylglycerol synthase (n-C16:0) (PGSA160), EC 2.7.8.5
   CDP-1,2-dihexadecanoylglycerol + Glycerol 3-phosphate -> CMP + H+ + Phosphatidylglycerophosphate (dihexadecanoyl, n-C16:0)  (cytoplasm)
   Genes: AYS04_RS02670 or WP_000866199.1

33. phosphatidylglycerol phosphate phosphatase (n-C16:0) (PGPP160), EC 3.1.3.27
   H2O + Phosphatidylglycerophosphate (dihexadecanoyl, n-C16:0) -> Phosphatidylglycerol (dihexadecanoyl, n-C16:0) + phosphate  (cytoplasm)
   Genes: WP_000357315.1 or AYS04_RS04635

34. Phosphatidylserine syntase (n-C16:0) (PSSA160), EC 2.7.8.8
   CDP-1,2-dihexadecanoylglycerol + L-serine -> CMP + H+ + phosphatidylserine (dihexadecanoyl, n-C16:0)  (cytoplasm)
   Genes: WP_001122192.1 or AYS04_RS02390

35. Phosphatidylserine decarboxylase (n-C16:0) (PSD160), EC 4.1.1.65
   H+ + phosphatidylserine (dihexadecanoyl, n-C16:0) -> CO2 + phosphatidylethanolamine (dihexadecanoyl, n-C16:0)  (cytoplasm)
   Genes: WP_000226180.1

36. isotetradecanoyl-1-acylglycerol-3-phosphate O-acyltransferase (ACOAAGPATI14), EC 2.3.1.51
   1-isotetradecanoyl-sn-glycerol 3-phosphate (12-methyl-tridecanoyl, iso-C14) + fa1coa,Iso-C14:0 CoA Isotetradecanoyl-CoA -> CoA + H+ + 1,2-diisotetradecanoyl-sn-glycerol 3-phosphate (12-methyl-tridecanoyl, iso-C14)  (cytoplasm)
   Genes: WP_000841632.1 or AYS04_RS07450

37. isotetradecanoyl-phosphatidate cytidylyltransferase (DASYNI14), EC 2.7.7.41
   CTP + H+ + 1,2-diisotetradecanoyl-sn-glycerol 3-phosphate (12-methyl-tridecanoyl, iso-C14) -> CDP-1,2-diisotetradecanoylglycerol (12-methyl-tridecanoyl, iso-C14) + Diphosphate  (cytoplasm)
   Genes: AYS04_RS01600 or WP_000656895.1

38. isotetradecanoyl-CDPdiacylglycerolsn-glycerol-3-phosphate 3-phosphatidyltransferase (PGSAI14), EC 2.7.8.5
   CDP-1,2-diisotetradecanoylglycerol (12-methyl-tridecanoyl, iso-C14) + Glycerol 3-phosphate -> CMP + H+ + Phosphatidylglycerophosphate (12-methyltridecanoyl, iso-C14)  (cytoplasm)
   Genes: AYS04_RS02670 or WP_000866199.1

39. isotetradecanoyl-Phosphatidylglycerophosphate phosphohydrolase (PGPPI14), EC 3.1.3.27
   H2O + Phosphatidylglycerophosphate (12-methyltridecanoyl, iso-C14) -> Phosphatidylglycerol (12-methyltridecanoyl, iso-C14) + phosphate  (cytoplasm)
   Genes: WP_000357315.1 or AYS04_RS04635

40. isotetradecanoyl-CDPdiacylglycerol-serine O-phosphatidyltransferase (PSSAI14), EC 2.7.8.8
   CDP-1,2-diisotetradecanoylglycerol (12-methyl-tridecanoyl, iso-C14) + L-serine -> CMP + H+ + Phosphatidylserine (12-methyl-tridecanoyl, iso-C14)  (cytoplasm)
   Genes: WP_001122192.1 or AYS04_RS02390

41. isotetradecanoyl-phosphatidylserine decarboxylase (PSDI14), EC 4.1.1.65
   H+ + Phosphatidylserine (12-methyl-tridecanoyl, iso-C14) -> CO2 + Phosphatidylethanolamine (12-methyl-tridecanoyl, iso-C14)  (cytoplasm)
   Genes: WP_000226180.1

42. isotetradecanoyl-glycerol-3-phosphate O-acyltransferase (G3PATI14), EC 2.3.1.15
   Glycerol 3-phosphate + H+ + fa1coa,Iso-C14:0 CoA Isotetradecanoyl-CoA -> 1-isotetradecanoyl-sn-glycerol 3-phosphate (12-methyl-tridecanoyl, iso-C14) + CoA  (cytoplasm)
   Genes: WP_001875223.1 or (AYS04_RS01530 and AYS04_RS08225)

43. isopentadecanoyl-1-acylglycerol-3-phosphate O-acyltransferase (ACOAAGPATI15), EC 2.3.1.51
   1-isopentadecanoyl-sn-glycerol 3-phosphate (13-methyl-tetradecanoyl, iso-C15) + fa3coa,Iso-C15:0 CoA Isopentadecanoyl-CoA -> CoA + H+ + 1,2-diisopentadecanoyl-sn-glycerol 3-phosphate (13-methyl-tetradecanoyl, iso-C15)  (cytoplasm)
   Genes: WP_000841632.1 or AYS04_RS07450

44. isopentadecanoyl-phosphatidate cytidylyltransferase (DASYNI15), EC 2.7.7.41
   CTP + H+ + 1,2-diisopentadecanoyl-sn-glycerol 3-phosphate (13-methyl-tetradecanoyl, iso-C15) -> CDP-1,2-diisopentadecanoylglycerol (13-methyl-tetradecanoyl, iso-C15) + Diphosphate  (cytoplasm)
   Genes: AYS04_RS01600 or WP_000656895.1

45. isopentadecanoyl-CDPdiacylglycerolsn-glycerol-3-phosphate 3-phosphatidyltransferase (PGSAI15), EC 2.7.8.5
   CDP-1,2-diisopentadecanoylglycerol (13-methyl-tetradecanoyl, iso-C15) + Glycerol 3-phosphate -> CMP + H+ + Phosphatidylglycerophosphate (13-methyltetradecanoyl, iso-C15)  (cytoplasm)
   Genes: AYS04_RS02670 or WP_000866199.1

46. isopentadecanoyl-Phosphatidylglycerophosphate phosphohydrolase (PGPPI15), EC 3.1.3.27
   H2O + Phosphatidylglycerophosphate (13-methyltetradecanoyl, iso-C15) -> Phosphatidylglycerol (13-methyltetradecanoyl, iso-C15) + phosphate  (cytoplasm)
   Genes: WP_000357315.1 or AYS04_RS04635

47. isopentadecanoyl-CDPdiacylglycerol-serine O-phosphatidyltransferase (PSSAI15), EC 2.7.8.8
   CDP-1,2-diisopentadecanoylglycerol (13-methyl-tetradecanoyl, iso-C15) + L-serine -> CMP + H+ + Phosphatidylserine (13-methyl-tetradecanoyl, iso-C15)  (cytoplasm)
   Genes: WP_001122192.1 or AYS04_RS02390

48. isopentadecanoyl-phosphatidylserine decarboxylase (PSDI15), EC 4.1.1.65
   H+ + Phosphatidylserine (13-methyl-tetradecanoyl, iso-C15) -> CO2 + Phosphatidylethanolamine (13-methyl-tetradecanoyl, iso-C15)  (cytoplasm)
   Genes: WP_000226180.1

49. isopentadecanoyl-glycerol-3-phosphate O-acyltransferase (G3PATI15), EC 2.3.1.15
   Glycerol 3-phosphate + H+ + fa3coa,Iso-C15:0 CoA Isopentadecanoyl-CoA -> 1-isopentadecanoyl-sn-glycerol 3-phosphate (13-methyl-tetradecanoyl, iso-C15) + CoA  (cytoplasm)
   Genes: WP_001875223.1 or (AYS04_RS08225 and AYS04_RS01530)

50. isoheptadecanoyl-1-acylglycerol-3-phosphate O-acyltransferase (ACOAAGPATI17), EC 2.3.1.51
   1-isoheptadecanoyl-sn-glycerol 3-phosphate (15-methyl-hexadecanoyl, iso-C17) + fa11coa, Iso-C17:0 CoA Isoheptadecanoyl-CoA -> CoA + 1,2-diisoheptadecanoyl-sn-glycerol 3-phosphate (15-methyl-hexadecanoyl, iso-C17)  (cytoplasm)
   Genes: WP_000841632.1 or AYS04_RS07450

51. isoheptadecanoyl-phosphatidate cytidylyltransferase (DASYNI17), EC 2.7.7.41
   CTP + H+ + 1,2-diisoheptadecanoyl-sn-glycerol 3-phosphate (15-methyl-hexadecanoyl, iso-C17) -> CDP-1,2-diisoheptadecanoylglycerol (15-methyl-hexadecanoyl, iso-C17) + Diphosphate  (cytoplasm)
   Genes: AYS04_RS01600 or WP_000656895.1

52. isoheptadecanoyl-CDPdiacylglycerolsn-glycerol-3-phosphate 3-phosphatidyltransferase (PGSAI17), EC 2.7.8.5
   CDP-1,2-diisoheptadecanoylglycerol (15-methyl-hexadecanoyl, iso-C17) + Glycerol 3-phosphate -> CMP + H+ + Phosphatidylglycerophosphate (15-methyl-hexadecanoyl, iso-C17)  (cytoplasm)
   Genes: AYS04_RS02670 or WP_000866199.1

53. isoheptadecanoyl-Phosphatidylglycerophosphate phosphohydrolase (PGPPI17), EC 3.1.3.27
   H2O + Phosphatidylglycerophosphate (15-methyl-hexadecanoyl, iso-C17) -> Phosphatidylglycerol (15-methyl-hexadecanoyl, iso-C17) + phosphate  (cytoplasm)
   Genes: AYS04_RS04635 or WP_000357315.1

54. isoheptadecanoyl-CDPdiacylglycerol-serine O-phosphatidyltransferase (PSSAI17), EC 2.7.8.8
   CDP-1,2-diisoheptadecanoylglycerol (15-methyl-hexadecanoyl, iso-C17) + L-serine -> CMP + H+ + Phosphatidylserine (15-methyl-hexadecanoyl, iso-C17)  (cytoplasm)
   Genes: AYS04_RS02390 or WP_001122192.1

55. isoheptadecanoyl-phosphatidylserine decarboxylase (PSDI17), EC 4.1.1.65
   H+ + Phosphatidylserine (15-methyl-hexadecanoyl, iso-C17) -> CO2 + Phosphatidylethanolamine (15-methyl-hexadecanoyl, iso-C17)  (cytoplasm)
   Genes: WP_000226180.1

56. isoheptadecanoyl-glycerol-3-phosphate O-acyltransferase (G3PATI17), EC 2.3.1.15
   Glycerol 3-phosphate + fa11coa, Iso-C17:0 CoA Isoheptadecanoyl-CoA -> 1-isoheptadecanoyl-sn-glycerol 3-phosphate (15-methyl-hexadecanoyl, iso-C17) + CoA  (cytoplasm)
   Genes: WP_001875223.1 or (AYS04_RS08225 and AYS04_RS01530)

57. isohexadecanoyl-1-acylglycerol-3-phosphate O-acyltransferase (ACOAAGPATI16), EC 2.3.1.51
   1-isohexadecanoyl-sn-glycerol 3-phosphate (14-methyl-pentadecanoyl, iso-C16) + fa6coa,Iso-C16:0 CoA Isohexadecanoyl-CoA -> CoA + H+ + 1,2-diisohexadecanoyl-sn-glycerol 3-phosphate (14-methyl-pentadecanoyl, iso-C16)  (cytoplasm)
   Genes: AYS04_RS07450 or WP_000841632.1

58. isohexadecanoyl-phosphatidate cytidylyltransferase (DASYNI16), EC 2.7.7.41
   CTP + H+ + 1,2-diisohexadecanoyl-sn-glycerol 3-phosphate (14-methyl-pentadecanoyl, iso-C16) -> CDP-1,2-diisohexadecanoylglycerol (14-methyl-pentadecanoyl, iso-C16) + Diphosphate  (cytoplasm)
   Genes: AYS04_RS01600 or WP_000656895.1

59. isohexadecanoyl-CDPdiacylglycerolsn-glycerol-3-phosphate 3-phosphatidyltransferase (PGSAI16), EC 2.7.8.5
   CDP-1,2-diisohexadecanoylglycerol (14-methyl-pentadecanoyl, iso-C16) + Glycerol 3-phosphate -> CMP + H+ + Phosphatidylglycerophosphate (14-methylpentadecanoyl, iso-C16)  (cytoplasm)
   Genes: AYS04_RS02670 or WP_000866199.1

60. isohexadecanoyl-Phosphatidylglycerophosphate phosphohydrolase (PGPPI16), EC 3.1.3.27
   H2O + Phosphatidylglycerophosphate (14-methylpentadecanoyl, iso-C16) -> Phosphatidylglycerol (14-methylpentadecanoyl, iso-C16) + phosphate  (cytoplasm)
   Genes: AYS04_RS04635 or WP_000357315.1

61. isohexadecanoyl-CDPdiacylglycerol-serine O-phosphatidyltransferase (PSSAI16), EC 2.7.8.8
   CDP-1,2-diisohexadecanoylglycerol (14-methyl-pentadecanoyl, iso-C16) + L-serine -> CMP + H+ + Phosphatidylserine (14-methyl-pentadecanoyl, iso-C16)  (cytoplasm)
   Genes: WP_001122192.1 or AYS04_RS02390

62. isohexadecanoyl-phosphatidylserine decarboxylase (PSDI16), EC 4.1.1.65
   H+ + Phosphatidylserine (14-methyl-pentadecanoyl, iso-C16) -> CO2 + Phosphatidylethanolamine (14-methyl-pentadecanoyl, iso-C16)  (cytoplasm)
   Genes: WP_000226180.1

63. isohexadecanoyl-glycerol-3-phosphate O-acyltransferase (G3PATI16), EC 2.3.1.15
   Glycerol 3-phosphate + H+ + fa6coa,Iso-C16:0 CoA Isohexadecanoyl-CoA -> 1-isohexadecanoyl-sn-glycerol 3-phosphate (14-methyl-pentadecanoyl, iso-C16) + CoA  (cytoplasm)
   Genes: WP_001875223.1 or (AYS04_RS08225 and AYS04_RS01530)

64. anteisopentadecanoyl-1-acylglycerol-3-phosphate O-acyltransferase (ACOAAGPATAI15), EC 2.3.1.51
   1-anteisopentadecanoyl-sn-glycerol 3-phosphate (12-methyl-tetradecanoyl, anteiso-C15) + fa4coa,Anteiso-C15:0 CoA Anteisopentadecanoyl-CoA -> CoA + H+ + 1,2-dianteisopentadecanoyl-sn-glycerol 3-phosphate (12-methyl-tetradecanoyl, anteiso-C15)  (cytoplasm)
   Genes: WP_000841632.1 or AYS04_RS07450

65. anteisopentadecanoyl-phosphatidate cytidylyltransferase (DASYNAI15), EC 2.7.7.41
   CTP + H+ + 1,2-dianteisopentadecanoyl-sn-glycerol 3-phosphate (12-methyl-tetradecanoyl, anteiso-C15) -> CDP-1,2-dianteisopentadecanoylglycerol (12-methyl-tetradecanoyl, anteiso-C15) + Diphosphate  (cytoplasm)
   Genes: WP_000656895.1 or AYS04_RS01600

66. anteisopentadecanoyl-CDPdiacylglycerolsn-glycerol-3-phosphate 3-phosphatidyltransferase (PGSAAI15), EC 2.7.8.5
   CDP-1,2-dianteisopentadecanoylglycerol (12-methyl-tetradecanoyl, anteiso-C15) + Glycerol 3-phosphate -> CMP + H+ + Phosphatidylglycerophosphate (12-methyl-tetradecanoyl, anteiso-C15)  (cytoplasm)
   Genes: AYS04_RS02670 or WP_000866199.1

67. anteisopentadecanoyl-Phosphatidylglycerophosphate phosphohydrolase (PGPPAI15), EC 3.1.3.27
   H2O + Phosphatidylglycerophosphate (12-methyl-tetradecanoyl, anteiso-C15) -> Phosphatidylglycerol (12-methyl-tetradecanoyl, anteiso-C15) + phosphate  (cytoplasm)
   Genes: AYS04_RS04635 or WP_000357315.1

68. anteisopentadecanoyl-CDPdiacylglycerol-serine O-phosphatidyltransferase (PSSAAI15), EC 2.7.8.8
   CDP-1,2-dianteisopentadecanoylglycerol (12-methyl-tetradecanoyl, anteiso-C15) + L-serine -> CMP + H+ + Phosphatidylserine (12-methyl-tetradecanoyl, anteiso-C15)  (cytoplasm)
   Genes: AYS04_RS02390 or WP_001122192.1

69. anteisopentadecanoyl-phosphatidylserine decarboxylase (PSDAI15), EC 4.1.1.65
   H+ + Phosphatidylserine (12-methyl-tetradecanoyl, anteiso-C15) -> CO2 + Phosphatidylethanolamine (12-methyl-tetradecanoyl, anteiso-C15)  (cytoplasm)
   Genes: WP_000226180.1

70. anteisopentadecanoyl-glycerol-3-phosphate O-acyltransferase (G3PATAI15), EC 2.3.1.15
   fa4coa,Anteiso-C15:0 CoA Anteisopentadecanoyl-CoA + Glycerol 3-phosphate + H+ -> 1-anteisopentadecanoyl-sn-glycerol 3-phosphate (12-methyl-tetradecanoyl, anteiso-C15) + CoA  (cytoplasm)
   Genes: WP_001875223.1 or (AYS04_RS01530 and AYS04_RS08225)

71. anteisoheptadecanoyl-1-acylglycerol-3-phosphate O-acyltransferase (ACOAAGPATAI17), EC 2.3.1.51
   1-anteisoheptadecanoyl-sn-glycerol 3-phosphate (14-methyl-hexadecanoyl, anteiso-C17) + fa12coa,Anteiso-C17:0 CoA Anteisoheptadecanoyl-CoA -> CoA + 1,2-dianteisoheptadecanoyl-sn-glycerol 3-phosphate (14-methyl-hexadecanoyl, anteiso-C17)  (cytoplasm)
   Genes: AYS04_RS07450 or WP_000841632.1

72. anteisoheptadecanoyl-phosphatidate cytidylyltransferase (DASYNAI17), EC 2.7.7.41
   CTP + H+ + 1,2-dianteisoheptadecanoyl-sn-glycerol 3-phosphate (14-methyl-hexadecanoyl, anteiso-C17) -> CDP-1,2-dianteisoheptadecanoylglycerol (14-methyl-hexadecanoyl, anteiso-C17) + Diphosphate  (cytoplasm)
   Genes: AYS04_RS01600 or WP_000656895.1

73. anteisoheptadecanoyl-CDPdiacylglycerolsn-glycerol-3-phosphate 3-phosphatidyltransferase (PGSAAI17), EC 2.7.8.5
   CDP-1,2-dianteisoheptadecanoylglycerol (14-methyl-hexadecanoyl, anteiso-C17) + Glycerol 3-phosphate -> CMP + H+ + Phosphatidylglycerophosphate (14-methyl-hexadecanoyl, anteiso-C17)  (cytoplasm)
   Genes: AYS04_RS02670 or WP_000866199.1

74. anteisoheptadecanoyl-Phosphatidylglycerophosphate phosphohydrolase (PGPPAI17), EC 3.1.3.27
   H2O + Phosphatidylglycerophosphate (14-methyl-hexadecanoyl, anteiso-C17) -> Phosphatidylglycerol (14-methyl-hexadecanoyl, anteiso-C17) + phosphate  (cytoplasm)
   Genes: AYS04_RS04635 or WP_000357315.1

75. anteisoheptadecanoyl-CDPdiacylglycerol-serine O-phosphatidyltransferase (PSSAAI17), EC 2.7.8.8
   CDP-1,2-dianteisoheptadecanoylglycerol (14-methyl-hexadecanoyl, anteiso-C17) + L-serine -> CMP + H+ + Phosphatidylserine (14-methyl-hexadecanoyl, anteiso-C17)  (cytoplasm)
   Genes: AYS04_RS02390 or WP_001122192.1

76. anteisoheptadecanoyl-phosphatidylserine decarboxylase (PSDAI17), EC 4.1.1.65
   H+ + Phosphatidylserine (14-methyl-hexadecanoyl, anteiso-C17) -> CO2 + Phosphatidylethanolamine (14-methyl-hexadecanoyl, anteiso-C17)  (cytoplasm)
   Genes: WP_000226180.1

77. anteisoheptadecanoyl-glycerol-3-phosphate O-acyltransferase (G3PATAI17), EC 2.3.1.15
   fa12coa,Anteiso-C17:0 CoA Anteisoheptadecanoyl-CoA + Glycerol 3-phosphate -> 1-anteisoheptadecanoyl-sn-glycerol 3-phosphate (14-methyl-hexadecanoyl, anteiso-C17) + CoA  (cytoplasm)
   Genes: WP_001875223.1 or (AYS04_RS01530 and AYS04_RS08225)

78. N-Acyl-L-amino-acid amidohydrolase (ALAAH)
   N-Acyl-L-amino acid + H2O <-> R total + H+ + L-2-Amino acid  (cytoplasm)
   Genes: WP_000992385.1

79. 6-carboxyhexanoate-CoA ligase (CHCOAL), EC 6.2.1.14
   ATP + CoA + Pimelate -> AMP + Pimeloyl-CoA + Diphosphate  (cytoplasm)

80. Choline dehydrogenase (NADP) (CHOLDH)
   Choline + NADP+ <-> betaine aldehyde + H+ + NADPH  (cytoplasm)
   Genes: AYS04_RS02960

81. diacylglycerol kinase (n-C12:0) (DAGK120), EC 2.7.1.107
   1,2-Diacyl-sn-glycerol (didodecanoyl, n-C12:0) + ATP -> ADP + H+ + 1,2-didodecanoyl-sn-glycerol 3-phosphate  (cytoplasm)
   Genes: WP_001279206.1 or AYS04_RS04455

82. CDP-diacylglycerol synthetase (n-C12:0) (DASYN120), EC 2.7.7.41
   CTP + H+ + 1,2-didodecanoyl-sn-glycerol 3-phosphate -> CDP-1,2-didodecanoylglycerol + Diphosphate  (cytoplasm)
   Genes: WP_000656895.1 or AYS04_RS01600

83. Phosphatidylglycerol synthase (n-C12:0) (PGSA120), EC 2.7.8.5
   CDP-1,2-didodecanoylglycerol + Glycerol 3-phosphate -> CMP + H+ + Phosphatidylglycerophosphate (didodecanoyl, n-C12:0)  (cytoplasm)
   Genes: WP_000866199.1 or AYS04_RS02670

84. phosphatidylglycerol phosphate phosphatase (n-C14:0) (PGPP120), EC 3.1.3.27
   H2O + Phosphatidylglycerophosphate (didodecanoyl, n-C12:0) -> Phosphatidylglycerol (didodecanoyl, n-C12:0) + phosphate  (cytoplasm)
   Genes: WP_000357315.1 or AYS04_RS04635

85. Phosphatidylserine syntase (n-C12:0) (PSSA120), EC 2.7.8.8
   CDP-1,2-didodecanoylglycerol + L-serine -> CMP + H+ + phosphatidylserine (didodecanoyl, n-C12:0)  (cytoplasm)
   Genes: AYS04_RS02390 or WP_001122192.1

86. Phosphatidylserine decarboxylase (n-C12:0) (PSD120), EC 4.1.1.65
   H+ + phosphatidylserine (didodecanoyl, n-C12:0) -> CO2 + phosphatidylethanolamine (didodecanoyl, n-C12:0)  (cytoplasm)
   Genes: WP_000226180.1

87. diacylglycerol kinase (n-C14:0) (DAGK140), EC 2.7.1.107
   1,2-Diacyl-sn-glycerol (ditetradecanoyl, n-C14:0) + ATP -> ADP + H+ + 1,2-ditetradecanoyl-sn-glycerol 3-phosphate  (cytoplasm)
   Genes: AYS04_RS04455 or WP_001279206.1

88. diacylglycerol kinase (n-C14:1) (DAGK141), EC 2.7.1.107
   1,2-Diacyl-sn-glycerol (ditetradec-7-enoyl, n-C14:1) + ATP -> ADP + H+ + 1,2-ditetradec-7-enoyl-sn-glycerol 3-phosphate  (cytoplasm)
   Genes: AYS04_RS04455 or WP_001279206.1

89. CDP-diacylglycerol synthetase (n-C14:1) (DASYN141), EC 2.7.7.41
   CTP + H+ + 1,2-ditetradec-7-enoyl-sn-glycerol 3-phosphate -> CDP-1,2-ditetradec-7-enoylglycerol + Diphosphate  (cytoplasm)
   Genes: AYS04_RS01600 or WP_000656895.1

90. Phosphatidylglycerol synthase (n-C14:1) (PGSA141), EC 2.7.8.5
   CDP-1,2-ditetradec-7-enoylglycerol + Glycerol 3-phosphate -> CMP + H+ + Phosphatidylglycerophosphate (ditetradec-7-enoyl, n-C14:1)  (cytoplasm)
   Genes: WP_000866199.1 or AYS04_RS02670

91. phosphatidylglycerol phosphate phosphatase (n-C14:1) (PGPP141), EC 3.1.3.27
   H2O + Phosphatidylglycerophosphate (ditetradec-7-enoyl, n-C14:1) -> Phosphatidylglycerol (ditetradec-7-enoyl, n-C14:1) + phosphate  (cytoplasm)
   Genes: AYS04_RS04635 or WP_000357315.1

92. Phosphatidylserine syntase (n-C14:1) (PSSA141), EC 2.7.8.8
   CDP-1,2-ditetradec-7-enoylglycerol + L-serine -> CMP + H+ + phosphatidylserine (ditetradec-7-enoyl, n-C14:1)  (cytoplasm)
   Genes: AYS04_RS02390 or WP_001122192.1

93. Phosphatidylserine decarboxylase (n-C14:1) (PSD141), EC 4.1.1.65
   H+ + phosphatidylserine (ditetradec-7-enoyl, n-C14:1) -> CO2 + phosphatidylethanolamine (ditetradec-7-enoyl, n-C14:1)  (cytoplasm)
   Genes: WP_000226180.1

94. diacylglycerol kinase (n-C16:0) (DAGK160), EC 2.7.1.107
   1,2-Diacyl-sn-glycerol (dihexadecanoyl, n-C16:0) + ATP -> ADP + H+ + 1,2-dihexadecanoyl-sn-glycerol 3-phosphate  (cytoplasm)
   Genes: AYS04_RS04455 or WP_001279206.1

95. diacylglycerol kinase (n-C16:1) (DAGK161), EC 2.7.1.107
   1,2-Diacyl-sn-glycerol (dihexadec-9-enoyl, n-C16:1) + ATP -> ADP + H+ + 1,2-dihexadec-9-enoyl-sn-glycerol 3-phosphate  (cytoplasm)
   Genes: AYS04_RS04455 or WP_001279206.1

96. CDP-diacylglycerol synthetase (n-C16:1) (DASYN161), EC 2.7.7.41
   CTP + H+ + 1,2-dihexadec-9-enoyl-sn-glycerol 3-phosphate -> CDP-1,2-dihexadec-9-enoylglycerol + Diphosphate  (cytoplasm)
   Genes: WP_000656895.1 or AYS04_RS01600

97. Phosphatidylglycerol synthase (n-C16:1) (PGSA161), EC 2.7.8.5
   CDP-1,2-dihexadec-9-enoylglycerol + Glycerol 3-phosphate -> CMP + H+ + Phosphatidylglycerophosphate (dihexadec-9-enoyl, n-C16:1)  (cytoplasm)
   Genes: AYS04_RS02670 or WP_000866199.1

98. phosphatidylglycerol phosphate phosphatase (n-C16:1) (PGPP161), EC 3.1.3.27
   H2O + Phosphatidylglycerophosphate (dihexadec-9-enoyl, n-C16:1) -> Phosphatidylglycerol (dihexadec-9-enoyl, n-C16:1) + phosphate  (cytoplasm)
   Genes: WP_000357315.1 or AYS04_RS04635

99. Phosphatidylserine syntase (n-C16:1) (PSSA161), EC 2.7.8.8
   CDP-1,2-dihexadec-9-enoylglycerol + L-serine -> CMP + H+ + phosphatidylserine (dihexadec-9-enoyl, n-C16:1)  (cytoplasm)
   Genes: AYS04_RS02390 or WP_001122192.1

100. Phosphatidylserine decarboxylase (n-C16:1) (PSD161), EC 4.1.1.65
   H+ + phosphatidylserine (dihexadec-9-enoyl, n-C16:1) -> CO2 + phosphatidylethanolamine (dihexadec-9enoyl, n-C16:1)  (cytoplasm)
   Genes: WP_000226180.1

101. diacylglycerol kinase (n-C18:0) (DAGK180), EC 2.7.1.107
   1,2-Diacyl-sn-glycerol (dioctadecanoyl, n-C18:0) + ATP -> ADP + H+ + 1,2-dioctadecanoyl-sn-glycerol 3-phosphate  (cytoplasm)
   Genes: WP_001279206.1 or AYS04_RS04455

102. diacylglycerol kinase (n-C18:1) (DAGK181), EC 2.7.1.107
   1,2-Diacyl-sn-glycerol (dioctadec-11-enoyl, n-C18:1) + ATP -> ADP + H+ + 1,2-dioctadec-11-enoyl-sn-glycerol 3-phosphate  (cytoplasm)
   Genes: AYS04_RS04455 or WP_001279206.1

103. CDP-diacylglycerol synthetase (n-C18:1) (DASYN181), EC 2.7.7.41
   CTP + H+ + 1,2-dioctadec-11-enoyl-sn-glycerol 3-phosphate -> CDP-1,2-dioctadec-11-enoylglycerol + Diphosphate  (cytoplasm)
   Genes: WP_000656895.1 or AYS04_RS01600

104. Phosphatidylglycerol synthase (n-C18:1) (PGSA181), EC 2.7.8.5
   CDP-1,2-dioctadec-11-enoylglycerol + Glycerol 3-phosphate -> CMP + H+ + Phosphatidylglycerophosphate (dioctadec-11-enoyl, n-C18:1)  (cytoplasm)
   Genes: AYS04_RS02670 or WP_000866199.1

105. phosphatidylglycerol phosphate phosphatase (n-C18:1) (PGPP181), EC 3.1.3.27
   H2O + Phosphatidylglycerophosphate (dioctadec-11-enoyl, n-C18:1) -> Phosphatidylglycerol (dioctadec-11-enoyl, n-C18:1) + phosphate  (cytoplasm)
   Genes: WP_000357315.1 or AYS04_RS04635

106. Phosphatidylserine syntase (n-C18:1) (PSSA181), EC 2.7.8.8
   CDP-1,2-dioctadec-11-enoylglycerol + L-serine -> CMP + H+ + phosphatidylserine (dioctadec-11-enoyl, n-C18:1)  (cytoplasm)
   Genes: WP_001122192.1 or AYS04_RS02390

107. Phosphatidylserine decarboxylase (n-C18:1) (PSD181), EC 4.1.1.65
   H+ + phosphatidylserine (dioctadec-11-enoyl, n-C18:1) -> CO2 + phosphatidylethanolamine (dioctadec-11-enoyl, n-C18:1)  (cytoplasm)
   Genes: WP_000226180.1

108. Ethanolamine-Phosphate Cytidylyltransferase (EPCTX), EC 2.7.7.14
   (2-Aminoethyl)phosphonate + CTP + H+ -> CMP-2-aminoethylphosphonate + Diphosphate  (cytoplasm)
   Genes: AYS04_RS07395

109. glycerol-3-phosphate acyltransferase (C12:0) (G3PAT120), EC 2.3.1.15
   Dodecanoyl-ACP (n-C12:0ACP) + Glycerol 3-phosphate -> 1-acyl-sn-glycerol 3-phosphate(2-) + acyl carrier protein  (cytoplasm)
   Genes: WP_001875223.1 or (AYS04_RS01530 and AYS04_RS08225)

110. 1-tetradecanoyl-sn-glycerol 3-phosphate O-acyltransferase (n-C12:0) (AGPAT120), EC 2.3.1.51
   1-acyl-sn-glycerol 3-phosphate(2-) + Dodecanoyl-ACP (n-C12:0ACP) -> acyl carrier protein + 1,2-didodecanoyl-sn-glycerol 3-phosphate  (cytoplasm)
   Genes: AYS04_RS07450 or WP_000841632.1

111. glycerol-3-phosphate acyltransferase (C14:0) (G3PAT140), EC 2.3.1.15
   Glycerol 3-phosphate + Myristoyl-ACP (n-C14:0ACP) -> 1-tetradecanoyl-sn-glycerol 3-phosphate + acyl carrier protein  (cytoplasm)
   Genes: WP_001875223.1 or (AYS04_RS08225 and AYS04_RS01530)

112. 1-tetradecanoyl-sn-glycerol 3-phosphate O-acyltransferase (n-C14:0) (AGPAT140), EC 2.3.1.51
   1-tetradecanoyl-sn-glycerol 3-phosphate + Myristoyl-ACP (n-C14:0ACP) -> acyl carrier protein + 1,2-ditetradecanoyl-sn-glycerol 3-phosphate  (cytoplasm)
   Genes: WP_000841632.1 or AYS04_RS07450

113. glycerol-3-phosphate acyltransferase (C14:1) (G3PAT141), EC 2.3.1.15
   Glycerol 3-phosphate + cis-tetradec-7-enoyl-[acyl-carrier protein] (n-C14:1) -> 1-tetradec-7-enoyl-sn-glycerol 3-phosphate + acyl carrier protein  (cytoplasm)
   Genes: WP_001875223.1 or (AYS04_RS08225 and AYS04_RS01530)

114. 1-tetradec-7-enoyl-sn-glycerol 3-phosphate O-acyltransferase (n-C14:1) (AGPAT141), EC 2.3.1.51
   1-tetradec-7-enoyl-sn-glycerol 3-phosphate + cis-tetradec-7-enoyl-[acyl-carrier protein] (n-C14:1) -> acyl carrier protein + 1,2-ditetradec-7-enoyl-sn-glycerol 3-phosphate  (cytoplasm)
   Genes: AYS04_RS07450 or WP_000841632.1

115. glycerol-3-phosphate acyltransferase (C16:0) (G3PAT160), EC 2.3.1.15
   Glycerol 3-phosphate + Palmitoyl-ACP (n-C16:0ACP) -> 1-hexadecanoyl-sn-glycerol 3-phosphate + acyl carrier protein  (cytoplasm)
   Genes: WP_001875223.1 or (AYS04_RS01530 and AYS04_RS08225)

116. 1-hexadecanoyl-sn-glycerol 3-phosphate O-acyltransferase (n-C16:0) (AGPAT160), EC 2.3.1.51
   1-hexadecanoyl-sn-glycerol 3-phosphate + Palmitoyl-ACP (n-C16:0ACP) -> acyl carrier protein + 1,2-dihexadecanoyl-sn-glycerol 3-phosphate  (cytoplasm)
   Genes: WP_000841632.1 or AYS04_RS07450

117. glycerol-3-phosphate acyltransferase (C16:1) (G3PAT161), EC 2.3.1.15
   Glycerol 3-phosphate + cis-hexadec-9-enoyl-[acyl-carrier protein] (n-C16:1) -> 1-hexadec-9-enoyl-sn-glycerol 3-phosphate + acyl carrier protein  (cytoplasm)
   Genes: WP_001875223.1 or (AYS04_RS01530 and AYS04_RS08225)

118. 1-hexadec-7-enoyl-sn-glycerol 3-phosphate O-acyltransferase (n-C16:1) (AGPAT161), EC 2.3.1.51
   1-hexadec-9-enoyl-sn-glycerol 3-phosphate + cis-hexadec-9-enoyl-[acyl-carrier protein] (n-C16:1) -> acyl carrier protein + 1,2-dihexadec-9-enoyl-sn-glycerol 3-phosphate  (cytoplasm)
   Genes: AYS04_RS07450 or WP_000841632.1

119. glycerol-3-phosphate acyltransferase (C18:0) (G3PAT180), EC 2.3.1.15
   Glycerol 3-phosphate + Octadecanoyl-ACP (n-C18:0ACP) -> 1-octadecanoyl-sn-glycerol 3-phosphate + acyl carrier protein  (cytoplasm)
   Genes: WP_001875223.1 or (AYS04_RS01530 and AYS04_RS08225)

120. 1-octadecanoyl-sn-glycerol 3-phosphate O-acyltransferase (n-C18:0) (AGPAT180), EC 2.3.1.51
   1-octadecanoyl-sn-glycerol 3-phosphate + Octadecanoyl-ACP (n-C18:0ACP) -> acyl carrier protein + 1,2-dioctadecanoyl-sn-glycerol 3-phosphate  (cytoplasm)
   Genes: AYS04_RS07450 or WP_000841632.1

121. glycerol-3-phosphate acyltransferase (C18:1) (G3PAT181), EC 2.3.1.15
   Glycerol 3-phosphate + cis-octadec-11-enoyl-[acyl-carrier protein] (n-C18:1) -> 1-octadec-11-enoyl-sn-glycerol 3-phosphate + acyl carrier protein  (cytoplasm)
   Genes: WP_001875223.1 or (AYS04_RS08225 and AYS04_RS01530)

122. 1-octadec-7-enoyl-sn-glycerol 3-phosphate O-acyltransferase (n-C18:1) (AGPAT181), EC 2.3.1.51
   1-octadec-11-enoyl-sn-glycerol 3-phosphate + cis-octadec-11-enoyl-[acyl-carrier protein] (n-C18:1) -> acyl carrier protein + 1,2-dioctadec-11-enoyl-sn-glycerol 3-phosphate  (cytoplasm)
   Genes: WP_000841632.1 or AYS04_RS07450

123. Glycerol-3-Phosphate Dehydrogenase (NAD) (G3PD1), EC 1.1.1.94
   Glycerol 3-phosphate + NAD+ <-> Dihydroxyacetone phosphate + H+ + NADH  (cytoplasm)
   Genes: AYS04_RS05980 or AYS04_RS05980

124. glycerol-3-phosphate dehydrogenase (NADP) (G3PD2), EC 1.1.1.94
   Glycerol 3-phosphate + NADP+ -> Dihydroxyacetone phosphate + H+ + NADPH  (cytoplasm)
   Genes: AYS04_RS05980 or AYS04_RS05980

125. Phosphatidylcholine:Sterol O-Acyltransferase (HMR_0634), EC 2.3.1.43
   cholesterol + Phosphatidylcholine -> lysophosphatidylcholine + cholesterol ester  (cytoplasm)
   Genes: WP_000491953.1 or AYS04_RS03965

126. Lysolecithin 2,3-acylmutase (LPCHOL23AM)
   2-Acyl-Sn-Glycero-3-Phosphocholine <-> lysophosphatidylcholine  (cytoplasm)
   Genes: AYS04_RS07070 or AYS04_RS00770 or WP_000688453.1

127. anteisoheptadecanoyl-Diacylglycerol kinase (IAHDGK), EC 2.7.1.107
   1,2-Dianteisoheptadecanoyl-sn-glycerol + ATP -> ADP + H+ + 1,2-dianteisoheptadecanoyl-sn-glycerol 3-phosphate (14-methyl-hexadecanoyl, anteiso-C17)  (cytoplasm)
   Genes: WP_001279206.1 or AYS04_RS04455

128. anteisopentadecanoyl-Diacylglycerol kinase (IAPDGK), EC 2.7.1.107
   1,2-Dianteisopentadecanoyl-sn-glycerol + ATP -> ADP + H+ + 1,2-dianteisopentadecanoyl-sn-glycerol 3-phosphate (12-methyl-tetradecanoyl, anteiso-C15)  (cytoplasm)
   Genes: AYS04_RS04455 or WP_001279206.1

129. isoheptadecanoyl-Diacylglycerol kinase (IHDGK), EC 2.7.1.107
   1,2-Diisoheptadecanoyl-sn-glycerol + ATP -> ADP + H+ + 1,2-diisoheptadecanoyl-sn-glycerol 3-phosphate (15-methyl-hexadecanoyl, iso-C17)  (cytoplasm)
   Genes: WP_001279206.1 or AYS04_RS04455

130. isohexadecanoyl-Diacylglycerol kinase (IHXDGK), EC 2.7.1.107
   1,2-Diisohexadecanoyl-sn-glycerol + ATP -> ADP + H+ + 1,2-diisohexadecanoyl-sn-glycerol 3-phosphate (14-methyl-pentadecanoyl, iso-C16)  (cytoplasm)
   Genes: AYS04_RS04455 or WP_001279206.1

131. isopentadecanoyl-Diacylglycerol kinase (IPDGK), EC 2.7.1.107
   1,2-Diisopentadecanoyl-sn-glycerol + ATP -> ADP + H+ + 1,2-diisopentadecanoyl-sn-glycerol 3-phosphate (13-methyl-tetradecanoyl, iso-C15)  (cytoplasm)
   Genes: AYS04_RS04455 or WP_001279206.1

132. isotetradecanoyl-Diacylglycerol kinase (ITDGK), EC 2.7.1.107
   1,2-Diisotetradecanoyl-sn-glycerol + ATP -> ADP + H+ + 1,2-diisotetradecanoyl-sn-glycerol 3-phosphate (12-methyl-tridecanoyl, iso-C14)  (cytoplasm)
   Genes: WP_001279206.1 or AYS04_RS04455

133. CTP:N-methylethanolamine-phosphate cytidylyltransferase (MEAPCT)
   N-methylethanolaminium phosphate(1-) + CTP + H+ <-> CDP-N-methylethanolamine + Diphosphate  (cytoplasm)
   Genes: AYS04_RS02655

134. Phosphoethanolamine Cytidyltransferase (PETHCT), EC 2.7.7.14
   CTP + O-phosphonatoethanaminium(1-) + H+ -> CDP-ethanolamine(1-) + Diphosphate  (cytoplasm)
   Genes: AYS04_RS07395

135. Alkyl Acylglycerol Phosphoethanolamine Transferase (AGLPET)
   1-alkyl 2-acylglycerol + CDP-ethanolamine(1-) + H+ -> 1-alkyl 2-acylglycerol 3-phosphoethanolamine + CMP + H2O  (cytoplasm)
   Genes: WP_000967155.1 or AYS04_RS03410

Genes: WP_001198974.1, AYS04_RS00850, WP_000841632.1, AYS04_RS07450, WP_000967155.1, AYS04_RS03410, WP_000992385.1, AYS04_RS02960, WP_001279206.1, AYS04_RS04455, WP_000656895.1, AYS04_RS01600, AYS04_RS07395, WP_001875223.1, AYS04_RS01530, AYS04_RS08225, AYS04_RS05980, WP_000491953.1, AYS04_RS03965, AYS04_RS07070, AYS04_RS00770, WP_000688453.1, AYS04_RS02655, WP_000357315.1, AYS04_RS04635, WP_000866199.1, AYS04_RS02670, WP_000226180.1, AYS04_RS02390, WP_001122192.1